Cardiolipin Biosynthesis CL(18:4(6Z,9Z,12Z,15Z)/22:5(4Z,7Z,10Z,13Z,16Z)/18:0/20:3(11Z,14Z,17Z)) (SMP0220490)

Organism: Homo sapiens
Category: Metabolite Pathway / Metabolic

Description:
Cardiolipin (CL) is an important component of the inner mitochondrial membrane where it constitutes about 20% of the total lipid composition. It is essential for the optimal function of numerous enzymes that are involved in mitochondrial energy metabolism (Wikipedia). Cardiolipin biosynthesis occurs mainly in the mitochondria, but there also exists an alternative synthesis route for CDP-diacylglycerol that takes place in the endoplasmic reticulum. This second route may supplement this pathway. All membrane-localized enzymes are coloured dark green in the image. First, dihydroxyacetone phosphate (or glycerone phosphate) from glycolysis is used by the cytosolic enzyme glycerol-3-phosphate dehydrogenase [NAD(+)] to synthesize sn-glycerol 3-phosphate. Second, the mitochondrial outer membrane enzyme glycerol-3-phosphate acyltransferase esterifies an acyl-group to the sn-1 position of sn-glycerol 3-phosphate to form 1-acyl-sn-glycerol 3-phosphate (lysophosphatidic acid or LPA). Third, the enzyme 1-acyl-sn-glycerol-3-phosphate acyltransferase converts LPA into phosphatidic acid (PA or 1,2-diacyl-sn-glycerol 3-phosphate) by esterifying an acyl-group to the sn-2 position of the glycerol backbone. PA is then transferred to the inner mitochondrial membrane to continue cardiolipin synthesis. Fourth, magnesium-dependent phosphatidate cytidylyltransferase catalyzes the conversion of PA into CDP-diacylglycerol. Fifth, CDP-diacylglycerol--glycerol-3-phosphate 3-phosphatidyltransferase synthesizes phosphatidylglycerophosphate (PGP). Sixth, phosphatidylglycerophosphatase and protein-tyrosine phosphatase dephosphorylates PGP to form phosphatidylglycerol (PG). Last, cardiolipin synthase catalyzes the synthesis of cardiolipin by transferring a phosphatidyl group from a second CDP-diacylglycerol to PG. It requires a divalent metal cation cofactor.

Proteins:
Glycerol-3-phosphate dehydrogenase [NAD(+)], cytoplasmic (GPD1, P21695); 1-Acyl-sn-glycerol-3-phosphate acyltransferase epsilon (AGPAT5, Q9NUQ2); Phosphatidate cytidylyltransferase 2 (CDS2, O95674); CDP-diacylglycerol--glycerol-3-phosphate 3-phosphatidyltransferase, mitochondrial (PGS1, Q32NB8); Phosphatidylglycerophosphatase and protein-tyrosine phosphatase 1 (PTPMT1, Q8WUK0); Cardiolipin synthase (CRLS1, Q9UJA2); Glycerol-3-phosphate acyltransferase

Genes in the diagram:
GPAM

Metabolites:
Coenzyme A; Cytidine monophosphate; Cytidine triphosphate; Dihydroxyacetone phosphate; Glycerol 3-phosphate; Hydrogen Ion; LysoPA(18:4(6Z,9Z,12Z,15Z)/0:0); NAD; NADH; Osbondoyl-CoA; PA(18:4(6Z,9Z,12Z,15Z)/22:5(4Z,7Z,10Z,13Z,16Z)); PG(16:0/16:0); Phosphate; Pyrophosphate; Stearidonoyl-CoA; Water

Reactions among these elements:
1. Dihydroxyacetone phosphate + NADH => Glycerol 3-phosphate + NAD; catalyst: Glycerol-3-phosphate dehydrogenase [NAD(+)], cytoplasmic (GPD1)
2. Stearidonoyl-CoA + Glycerol 3-phosphate => Coenzyme A + LysoPA(18:4(6Z,9Z,12Z,15Z)/0:0); catalyst: Glycerol-3-phosphate acyltransferase (GPAM)
3. LysoPA(18:4(6Z,9Z,12Z,15Z)/0:0) + Osbondoyl-CoA => Coenzyme A + PA(18:4(6Z,9Z,12Z,15Z)/22:5(4Z,7Z,10Z,13Z,16Z)); catalyst: 1-Acyl-sn-glycerol-3-phosphate acyltransferase epsilon

References:
PMID 16678169, PMID 21173190, PMID 22409430, PMID 16460752, PMID 24549054, PMID 7772607, PMID 14702039, PMID 17974005